A KEGG organism pathway
Organism: Rhodococcus sp. NJ-530 (Prokaryotes > Bacteria > Actinomycetota > Rhodococcus)
The steps and any description are KEGG's general ones. This genome's genes are matched to them by orthology.
Only part of this genome's gene assignments is listed here.

Reactions:
* Formamide => Ammonia. Formamide + H2O <=> Formate + Ammonia (R00524, EC 3.5.1.49). Catalysed by formamidase: EHW12_07745.
* Dhurrin => (S)-4-Hydroxymandelonitrile. Dhurrin + H2O <=> (S)-4-Hydroxymandelonitrile + beta-D-Glucose (R10035, EC 3.2.1.21). Catalysed by beta-glucosidase: EHW12_14025.
* Prunasin => Mandelonitrile. Prunasin + H2O <=> Mandelonitrile + D-Glucose (R02558, EC 3.2.1.21). Catalysed by beta-glucosidase: EHW12_14025.
* Amygdalin => Prunasin. Prunasin + D-Glucose <=> Amygdalin + H2O (R02985, EC 3.2.1.21). Catalysed by beta-glucosidase: EHW12_14025.
* Lotaustralin => (2R)-2-Hydroxy-2-methylbutanenitrile. Lotaustralin + H2O <=> (2R)-2-Hydroxy-2-methylbutanenitrile + beta-D-Glucose (R10039, EC 3.2.1.21). Catalysed by beta-glucosidase: EHW12_14025.
* Linamarin => Acetone cyanohydrin. Linamarin + H2O <=> Acetone cyanohydrin + beta-D-Glucose (R10040, EC 3.2.1.21). Catalysed by beta-glucosidase: EHW12_14025.

The pathway described above: Cyanoamino acid metabolism - Rhodococcus sp. NJ-530
KEGG pathway rhon00460
Class: Metabolism > Metabolism of other amino acids
